AGORA2 Mycobacterium abscessus M93: Pentose phosphate pathway
Organism: Mycobacterium abscessus M93
17 reactions and 16 genes.
Reactions are grouped by the subsystem they have in other AGORA2 strains.

1. Deoxyribokinase, EC 2.7.1.15
   ATP + 2-deoxy-D-ribose => 2-deoxy-D-ribose 5-phosphate(2-) + ADP + H+  (cytoplasm)
   Genes: OUW_RS04715

2. 2-Deoxy-D-ribose-5-phosphate acetaldehyde-lyase, EC 4.1.2.4
   2-deoxy-D-ribose 5-phosphate(2-) <=> Acetaldehyde + Glyceraldehyde 3-phosphate  (cytoplasm)
   Genes: OUW_RS00940

3. Transaldolase, EC 2.2.1.2
   Glyceraldehyde 3-phosphate + Sedoheptulose 7-phosphate <=> D-Erythrose 4-phosphate + D-Fructose 6-phosphate  (cytoplasm)
   Genes: 1149134.5.2167_41.peg

4. Sedoheptulose 1,7-bisphosphate D-glyceraldehyde-3-phosphate-lyase, EC 4.1.2.13
   Sedoheptulose 1,7-bisphosphate <=> Dihydroxyacetone phosphate + D-Erythrose 4-phosphate  (cytoplasm)
   Genes: OUW_RS01810

5. Transketolase, EC 2.2.1.1
   D-Erythrose 4-phosphate + D-xylulose 5-phosphate(2-) <=> D-Fructose 6-phosphate + Glyceraldehyde 3-phosphate  (cytoplasm)
   Genes: 1149134.5.2166_42.peg

6. Transketolase, EC 2.2.1.1
   alpha-D-Ribose 5-phosphate + D-xylulose 5-phosphate(2-) <=> Glyceraldehyde 3-phosphate + Sedoheptulose 7-phosphate  (cytoplasm)
   Genes: 1149134.5.2166_42.peg

7. ATPSedoheptulose 7-phosphate 1-phosphotransferase, EC 2.7.1.11
   ATP + Sedoheptulose 7-phosphate => ADP + H+ + Sedoheptulose 1,7-bisphosphate  (cytoplasm)
   Genes: OUW_RS16285

8. beta-D-Glucose-6-phosphateNADP+ 1-oxoreductase, EC 1.1.1.49
   beta-D-glucose 6-phosphate + NADP+ <=> 6-phospho-D-glucono-1,5-lactone + H+ + NADPH  (cytoplasm)
   Genes: 1149134.5.2168_46.peg

9. 6-Phosphogluconolactonase, EC 3.1.1.31
   6-phospho-D-glucono-1,5-lactone + H2O => 6-Phospho-D-gluconate + H+  (cytoplasm)
   Genes: 1149134.5.2170_31.peg

10. Phosphogluconate Dehydrogenase, EC 1.1.1.351, 1.1.1.44
   6-Phospho-D-gluconate + NADP+ => CO2 + NADPH + D-ribulose 5-phosphate(2-)  (cytoplasm)
   Genes: 1149134.5.104_18.peg or 1149134.5.2577_18.peg

11. Ribulose 5-Phosphate 3-Epimerase, EC 5.1.3.1
   D-ribulose 5-phosphate(2-) <=> D-xylulose 5-phosphate(2-)  (cytoplasm)
   Genes: OUW_RS13275

12. D-Xylulose 5-phosphate D-glyceraldehyde-3-phosphate-lyase, EC 4.1.2.22
   phosphate + D-xylulose 5-phosphate(2-) => Acetyl phosphate + Glyceraldehyde 3-phosphate + H2O  (cytoplasm)
   Genes: OUW_RS22850

13. Ribose-5-Phosphate Isomerase, EC 5.3.1.6
   alpha-D-Ribose 5-phosphate <=> D-ribulose 5-phosphate(2-)  (cytoplasm)
   Genes: 1149134.5.3965_40.peg

14. glucose 6-phosphate dehydrogenase
   D-Glucose 6-phosphate + NADP+ => 6-phospho-D-glucono-1,5-lactone + H+ + NADPH  (cytoplasm)
   Genes: 1149134.5.2168_46.peg

15. gluconokinase, EC 2.7.1.12
   ATP + D-gluconate => 6-Phospho-D-gluconate + ADP + H+  (cytoplasm)
   Genes: OUW_RS17960

16. Ribokinase, EC 2.7.1.15
   ATP + D-ribose => ADP + H+ + alpha-D-Ribose 5-phosphate  (cytoplasm)
   Genes: OUW_RS04715

17. Phosphoribosylpyrophosphate Synthetase, EC 2.7.6.1
   ATP + alpha-D-Ribose 5-phosphate <=> AMP + H+ + 5-Phospho-alpha-D-ribose 1-diphosphate  (cytoplasm)
   Genes: OUW_RS10800 or OUW_RS07125